Model Exported from COBRA Toolbox (emilpaulitz/PCM): MetaCyc:UTP and CTP de novo biosynthesis
Organism: Arabidopsis thaliana
6 reactions and 5 genes.

reaction | equation | compartment | EC | gene rule | PMID
R00156_EXP_1: ATP:UDP phosphotransferase | Adenosine 5-triphosphate + Uridine diphosphate + 0.00342846 prot_O49203 → Adenosine 5-diphosphate + Uridine triphosphate | chloroplast | 2.7.4.6 | NDPK3 [At4g11010] | -
R00158_REV: ATP:UMP phosphotransferase (reversible) | Adenosine 5-diphosphate + Uridine diphosphate + 1.17539 prot_Q9LSA9 → Adenosine 5-triphosphate + Uridine 5-phosphate | chloroplast | 2.7.4.14, 2.7.4.22 | AT3G18680 [At3g18680] | -
R00156_EXP_2: ATP:UDP phosphotransferase | Adenosine 5-triphosphate + Uridine diphosphate + 0.00692779 prot_F4JPD8 → Adenosine 5-diphosphate + Uridine triphosphate | chloroplast | 2.7.4.6 | AT4G23895 [At4g23895] | -
R00156_EXP_3: ATP:UDP phosphotransferase | Adenosine 5-triphosphate + Uridine diphosphate + 0.00343365 prot_Q8LAH8 → Adenosine 5-diphosphate + Uridine triphosphate | chloroplast | 2.7.4.6 | AT4G23900 [At4g23900] | -
R00156_EXP_4: ATP:UDP phosphotransferase | Adenosine 5-triphosphate + Uridine diphosphate + 0.00340394 prot_O64903 → Adenosine 5-diphosphate + Uridine triphosphate | chloroplast | 2.7.4.6 | NDPK2 [At5g63310] | -
R00158: ATP:UMP phosphotransferase | Adenosine 5-triphosphate + Uridine 5-phosphate + 1.17539 prot_Q9LSA9 → Adenosine 5-diphosphate + Uridine diphosphate | chloroplast | 2.7.4.14, 2.7.4.22 | AT3G18680 [At3g18680] | -

Genes: NDPK3, AT4G23895, AT4G23900, NDPK2, AT3G18680